De Novo Triacylglycerol Biosynthesis TG(20:3(5Z,8Z,11Z)/20:4(5Z,8Z,11Z,14Z)/22:1(13Z)) (SMP0091896, PW092917)

Organism: Rattus norvegicus
Category: Metabolic

Description
A triglyceride (TG, triacylglycerol, TAG, or triacylglyceride) is an ester derived from glycerol and three fatty acids. Triglycerides are the main constituents of body fat in humans and other animals, as well as vegetable fat. They are also present in the blood to enable the bidirectional transference of adipose fat and blood glucose from the liver, and are a major component of human skin oils (Wikipedia). De novo biosynthesis of triglycerides is also known as the phosphatidic acid pathway, and it is mainly associated with the liver and adipose tissue. All membrane-localized enzymes are coloured dark green in the image. First, dihydroxyacetone phosphate (or glycerone phosphate) from glycolysis is used by the cytosolic enzyme glycerol-3-phosphate dehydrogenase [NAD(+)] to synthesize sn-glycerol 3-phosphate. Second, the mitochondrial outer membrane enzyme glycerol-3-phosphate acyltransferase esterifies an acyl-group to the sn-1 position of sn-glycerol 3-phosphate to form 1-acyl-sn-glycerol 3-phosphate (lysophosphatidic acid or LPA). The next three steps are localized to the endoplasmic reticulum membrane. The enzyme 1-acyl-sn-glycerol-3-phosphate acyltransferase converts LPA into phosphatidic acid (1,2-diacyl-sn-glycerol 3-phosphate) by esterifying an acyl-group to the sn-2 position of the glycerol backbone. Next, magnesium-dependent phosphatidate phosphatase catalyzes the conversion of phosphatidic acid into diacylglycerol. Last, the enzyme diacylglycerol O-acyltransferase synthesizes triacylglycerol from diacylglycerol and a fatty acyl-CoA.

Reactions
1. NADH + Dihydroxyacetone phosphate + Hydrogen Ion => NAD + Glycerol 3-phosphate; enzyme: Glycerol-3-phosphate dehydrogenase [NAD(+)], cytoplasmic (Gpd1l)
2. Meadoyl-CoA + Glycerol 3-phosphate => Coenzyme A + LPA(20:3(5Z,8Z,11Z)/0:0); enzyme: Glycerol-3-phosphate acyltransferase 2, mitochondrial (Gpat2)
3. Transport: LPA(20:3(5Z,8Z,11Z)/0:0) [Mitochondrial Outer Membrane] => LPA(20:3(5Z,8Z,11Z)/0:0) [Endoplasmic Reticulum Membrane]
4. Arachidonyl-CoA + LPA(20:3(5Z,8Z,11Z)/0:0) => Coenzyme A + PA(20:3(5Z,8Z,11Z)/20:4(5Z,8Z,11Z,14Z)); enzyme: 1-acylglycerol-3-phosphate O-acyltransferase 1
5. PA(20:3(5Z,8Z,11Z)/20:4(5Z,8Z,11Z,14Z)) + Water => DG(20:3(5Z,8Z,11Z)/20:4(5Z,8Z,11Z,14Z)/0:0) + Phosphate; enzyme: Lipin 2
6. DG(20:3(5Z,8Z,11Z)/20:4(5Z,8Z,11Z,14Z)/0:0) + Erucoyl-CoA => Coenzyme A + TG(20:3(5Z,8Z,11Z)/20:4(5Z,8Z,11Z,14Z)/22:1(13Z)); enzyme: Diacylglycerol O-acyltransferase (Dgat1)

Linked pathways
Glycolysis via Dihydroxyacetone phosphate

Proteins
Glycerol-3-phosphate dehydrogenase [NAD(+)] (Gpd1l, D3ZAP9); Glycerol-3-phosphate acyltransferase 2, mitochondrial (Gpat2, D3ZI76); 1-acylglycerol-3-phosphate O-acyltransferase 1; Lipin 2; Diacylglycerol O-acyltransferase 1 (Dgat1, Q9ERM3)

Metabolites
Arachidonyl-CoA; Coenzyme A; DG(20:3(5Z,8Z,11Z)/20:4(5Z,8Z,11Z,14Z)/0:0); Dihydroxyacetone phosphate; Erucoyl-CoA; Glycerol 3-phosphate; Hydrogen Ion; LPA(20:3(5Z,8Z,11Z)/0:0); Meadoyl-CoA; NAD; NADH; PA(20:3(5Z,8Z,11Z)/20:4(5Z,8Z,11Z,14Z)); Phosphate; TG(20:3(5Z,8Z,11Z)/20:4(5Z,8Z,11Z,14Z)/22:1(13Z)); Water